SRR9222173.asm1 (Gibbons-Lab/2021_microbiome_course_data): Amino acid metabolism: Valine, Leucine and Isoleucine biosynthesis
Organism: an organism or community that the file does not name
3 reactions and 3 genes.
The model file names no subsystems; reactions are grouped by the subsystem or pathway that their identifiers have in BiGG, VMH, KEGG or MetaCyc, so a group may be only a fragment of its pathway.

- 2-(alpha-Hydroxyethyl)thiamine diphosphate + Pyruvate -> (S)-2-Acetolactate + Thiamine diphosphate in the cytosol. Acetolactate synthase (step 2), encoded by k141_77_300 or k141_83_45.
- (S)-2-Aceto-2-hydroxybutanoate -> (R)-3-Hydroxy-3-methyl-2-oxopentanoate in the cytosol. Ketol-acid reductoisomerase, encoded by k141_77_303.
- (R)-3-Hydroxy-3-methyl-2-oxopentanoate + H+ + NADPH -> (R)-2,3-Dihydroxy-3-methylpentanoate + NADP+ in the cytosol. Ketol-acid reductoisomerase, (R)-2,3-Dihydroxy-3-methylpentanoate forming, encoded by k141_77_303.